['Quinonoid Dihydrobiopterin exchange'] in an organism or community that the file does not name
Subsystem of Empty model structure (CompBtBs/COBRAxy), a genome-scale metabolic model of an organism or community that the file does not name. It holds 1 reaction.

Boundary reactions, extracellular, leaves the system: dihydrobiopterinx.